Folate biosynthesis in Ehrlichia chaffeensis str. Arkansas
Subsystem of 205920.11 (emmamglass/PATHGENN), a genome-scale metabolic model of Ehrlichia chaffeensis str. Arkansas. It holds 10 reactions and 6 genes.
The model file names no subsystems; reactions are grouped by the subsystem or pathway that their identifiers have in BiGG, VMH, KEGG or MetaCyc, so a group may be only a fragment of its pathway.
Gene identifiers with a prefix, such as cis:CINS_0951, appear to be sequence matches in KEGG and can belong to other species.

1. Aminodeoxychorismate Synthase (rxn20499_c), EC 2.6.1.85
   Chorismate + L-Glutamine <=> ADC + L-Glutamate  (cytosol)
   Genes: cis:CINS_0951

2. 7,8-dihydrofolate synthetase (rxn19488_c), EC 6.3.2.12, 6.3.2.17
   ATP + L-Glutamate + Dihydropteroate => Dihydrofolate + ADP + Phosphate + H+  (cytosol)
   Genes: ech:ECH_0702

3. Gtp 8,9-Hydrolase (rxn00302_c), EC 3.5.4.16
   H2O + GTP => Formamidopyrimidine nucleoside triphosphate + H+  (cytosol)
   Genes: ech:ECH_0651

4. Formamidopyrimidine Nucleoside Triphosphate Amidohydrolase (rxn03419_c), EC 3.5.4.16
   H2O + Formamidopyrimidine nucleoside triphosphate <=> Formate + 2,5-Diaminopyrimidine nucleoside triphosphate + H+  (cytosol)
   Genes: ech:ECH_0651

5. 2,5-Diaminopyrimidine Nucleoside Triphosphate Mutase (rxn03421_c), EC 3.5.4.16
   2,5-Diaminopyrimidine nucleoside triphosphate <=> 2,5-Diamino-6-(5'-triphosphoryl-3',4'-trihydroxy-2'-oxopentyl)- amino-4-oxopyrimidine  (cytosol)
   Genes: ech:ECH_0651

6. 2-Amino-4-Hydroxy-6-(Erythro-1,2,3-Trihydroxypropyl) Dihydropteridine Triphosphate Hydrolase (rxn03174_c), EC 3.5.4.16
   2,5-Diamino-6-(5'-triphosphoryl-3',4'-trihydroxy-2'-oxopentyl)- amino-4-oxopyrimidine => 7,8-Dihydroneopterin 3'-triphosphate + H2O  (cytosol)
   Genes: ech:ECH_0651

7. Dihydroneopterin Aldolase (rxn30368_c), EC 4.1.2.25
   Dihydroneopterin <=> Glycolaldehyde + 6-hydroxymethyl dihydropterin  (cytosol)
   Genes: ech:ECH_0642

8. 2-Amino-4-hydroxy-6-hydroxymethyl-7,8-dihydropteridine:4- (rxn30369_c), EC 2.5.1.15
   6-hydroxymethyl dihydropterin + ABEE <=> H2O + Dihydropteroate  (cytosol)
   Genes: ech:ECH_0381

9. 2-amino-4-hydroxy-6-hydroxymethyldihydropteridine diphosphokinase (rxn30396_c), EC 2.7.6.3
   ATP + 6-hydroxymethyl dihydropterin <=> AMP + 2 H+ + 2-Amino-4-hydroxy-6-hydroxymethyl-7-8-dihydropteridinediphosphate  (cytosol)
   Genes: ech:ECH_0350

10. (2-amino-4-hydroxy-7,8-dihydropteridin-6-yl)methyl-diphosphate:4-aminobenzoate 2-amino-4-hydroxydihydropteridine-6-methenyltransferase (rxn30380_c), EC 2.5.1.15
   ABEE + 2-Amino-4-hydroxy-6-hydroxymethyl-7-8-dihydropteridinediphosphate => Dihydropteroate + PPi  (cytosol)
   Genes: ech:ECH_0381